filtered-Reactions.tbl (DriesClose/Validation-PaRMMoSaHN): pyridoxal 5'-phosphate salvage II (plants)
Organism: an organism or community that the file does not name
3 reactions and 1 gene.

reaction | equation | compartment | EC | gene rule | PMID
rxn00124_c0: ATP:pyridoxal 5'-phosphotransferase | ATP + Pyridoxal -> H+ + ADP + Pyridoxal phosphate | cytosol | 2.7.1.35 | KDHFCO_02410 | -
rxn01396_c0: ATP:pyridoxine 5'-phosphotransferase | ATP + Pyridoxol -> H+ + ADP + Pyridoxine phosphate | cytosol | 2.7.1.35 | KDHFCO_02410 | -
rxn01807_c0: ATP:pyridoxal 5'-phosphotransferase | ATP + PM -> H+ + ADP + Pyridoxamine phosphate | cytosol | 2.7.1.35 | KDHFCO_02410 | -